Pathway: Riboflavin metabolism - Escherichia coli O25b:K100:H4-ST131 EC958 (UPEC)
KEGG pathway ecos00740
Organism: Escherichia coli O25b:K100:H4-ST131 EC958 (UPEC) (Prokaryotes > Bacteria > Enterobacteria > Escherichia)
The steps and any description are KEGG's general ones. This genome's genes are matched to them by orthology.
Class: Metabolism > Metabolism of cofactors and vitamins

## Riboflavin biosynthesis, plants and bacteria, GTP => riboflavin/FMN/FAD (module M00125, complete in this genome)
1) GTP => 2,5-Diamino-6-(5-phospho-D-ribosylamino)pyrimidin-4(3H)-one. GTP + 4 H2O <=> Formate + 2,5-Diamino-6-(5-phospho-D-ribosylamino)pyrimidin-4(3H)-one + 2 Orthophosphate (R00425, EC 3.5.4.25). Catalysed by GTP cyclohydrolase II: ribA (EC958_1609).
2) 2,5-Diamino-6-(5-phospho-D-ribosylamino)pyrimidin-4(3H)-one => 5-Amino-6-(5'-phosphoribosylamino)uracil. 2,5-Diamino-6-(5-phospho-D-ribosylamino)pyrimidin-4(3H)-one + H2O <=> 5-Amino-6-(5'-phosphoribosylamino)uracil + Ammonia (R03459, EC 3.5.4.26). Catalysed by diaminohydroxyphosphoribosylaminopyrimidine deaminase / 5-amino-6-(5-phosphoribosylamino)uracil reductase: ribD (EC958_0552).
3) 5-Amino-6-(5'-phosphoribosylamino)uracil => 5-Amino-6-(5'-phospho-D-ribitylamino)uracil. 5-Amino-6-(5'-phospho-D-ribitylamino)uracil + NADP+ <=> 5-Amino-6-(5'-phosphoribosylamino)uracil + NADPH + H+ (R03458, EC 1.1.1.193). Catalysed by diaminohydroxyphosphoribosylaminopyrimidine deaminase / 5-amino-6-(5-phosphoribosylamino)uracil reductase: ribD.
4) 5-Amino-6-(5'-phospho-D-ribitylamino)uracil => 5-Amino-6-(1-D-ribitylamino)uracil. 5-Amino-6-(5'-phospho-D-ribitylamino)uracil + H2O <=> 5-Amino-6-(1-D-ribitylamino)uracil + Orthophosphate (R07280, EC 3.1.3.104). Catalysed by FMN hydrolase / 5-amino-6-(5-phospho-D-ribitylamino)uracil phosphatase: ybjI (EC958_0956); FMN hydrolase / 5-amino-6-(5-phospho-D-ribitylamino)uracil phosphatase: yigB (EC958_4274).
5) New starting compound: D-Ribulose 5-phosphate => L-3,4-Dihydroxybutan-2-one 4-phosphate. D-Ribulose 5-phosphate <=> L-3,4-Dihydroxybutan-2-one 4-phosphate + Formate (R07281, EC 4.1.99.12). Catalysed by 3,4-dihydroxy 2-butanone 4-phosphate synthase: ribB (EC958_3451).
6) 5-Amino-6-(1-D-ribitylamino)uracil + L-3,4-Dihydroxybutan-2-one 4-phosphate => 6,7-Dimethyl-8-(D-ribityl)lumazine. 5-Amino-6-(1-D-ribitylamino)uracil + L-3,4-Dihydroxybutan-2-one 4-phosphate <=> 6,7-Dimethyl-8-(D-ribityl)lumazine + 2 H2O + Orthophosphate (R04457, EC 2.5.1.78). Catalysed by 6,7-dimethyl-8-ribityllumazine synthase: ribH (EC958_0553).
7) 6,7-Dimethyl-8-(D-ribityl)lumazine => Riboflavin. 2 6,7-Dimethyl-8-(D-ribityl)lumazine <=> Riboflavin + 5-Amino-6-(1-D-ribitylamino)uracil (R00066, EC 2.5.1.9). Catalysed by riboflavin synthase: ribC (EC958_1884).
8) Riboflavin => FMN. ATP + Riboflavin <=> ADP + FMN (R00549, EC 2.7.1.26). Catalysed by riboflavin kinase / FMN adenylyltransferase: ribF (EC958_0157).
9) FMN => FAD. ATP + FMN <=> Diphosphate + FAD (R00161, EC 2.7.7.2). Catalysed by riboflavin kinase / FMN adenylyltransferase: ribF.

## Further reactions
- FMN => Riboflavin. FMN + H2O <=> Riboflavin + Orthophosphate (R00548, EC 3.1.3.102, 3.1.3.2). Catalysed by 4-phytase / acid phosphatase: appA (EC958_1185); acid phosphatase (class B): aphA (EC958_4525); FMN hydrolase / 5-amino-6-(5-phospho-D-ribitylamino)uracil phosphatase: ybjI; FMN hydrolase / 5-amino-6-(5-phospho-D-ribitylamino)uracil phosphatase: yigB.
- Riboflavin => Reduced riboflavin. Reduced riboflavin + NADP+ <=> Riboflavin + NADPH + H+ (R05707, EC 1.5.1.41). Catalysed by NAD(P)H-flavin reductase: EC958_4324.
- FMN => Reduced FMN. Reduced FMN + NAD+ <=> FMN + NADH + H+ (R05705, EC 1.5.1.41). Catalysed by NAD(P)H-flavin reductase: EC958_4324.
- Dimethylallyl phosphate + Reduced FMN => Prenylated FMNH2. Dimethylallyl phosphate + Reduced FMN <=> Prenylated FMNH2 + Orthophosphate (R11225, EC 2.5.1.129). Catalysed by flavin prenyltransferase: ubiX (EC958_2646).
- FMN => Reduced FMN. Reduced FMN + NADP+ <=> FMN + NADPH + H+ (R05706, EC 1.5.1.38). Catalysed by FMN reductase: ycbP (EC958_1148).
- Riboflavin => Reduced riboflavin. Reduced riboflavin + NAD+ <=> Riboflavin + NADH + H+ (R09750, EC 1.5.1.41). Catalysed by NAD(P)H-flavin reductase: EC958_4324.
- Dimethylallyl diphosphate => Dimethylallyl phosphate. Dimethylallyl diphosphate + H2O <=> Dimethylallyl phosphate + Orthophosphate (R12896, EC 3.6.1.-). Catalysed by ADP-ribose diphosphatase: yqiE (EC958_3437); phosphatase NudJ: ymfB (EC958_1331).
- Prenol => Dimethylallyl phosphate. Prenol + ATP <=> Dimethylallyl phosphate + ADP (R12897, EC 2.7.1.-). Catalysed by hydroxyethylthiazole kinase: thiM (EC958_2439).

## Modules complete in this genome
- Riboflavin biosynthesis, plants and bacteria, GTP => riboflavin/FMN/FAD (M00125)
